# Cardiolipin Biosynthesis CL(18:0/16:1(9Z)/22:6(4Z,7Z,10Z,13Z,16Z,19Z)/22:6(4Z,7Z,10Z,13Z,16Z,19Z)) (SMP0078207, PW079223)

Organism: Bos taurus
Category: Metabolite Pathway / Metabolic
Propagated by homology from SMP0028009

## Summary
Cardiolipin (CL) is an important component of the inner mitochondrial membrane where it constitutes about 20% of the total lipid composition. It is essential for the optimal function of numerous enzymes that are involved in mitochondrial energy metabolism. (Wikipedia) Cardiolipin biosynthesis occurs mainly in the mitochondria, but there also exists an alternative synthesis route for CDP-diacylglycerol that takes place in the endoplasmic reticulum. This second route may supplement this pathway. All membrane-localized enzymes are coloured dark green in the image. First, dihydroxyacetone phosphate (or glycerone phosphate) from glycolysis is used by the cytosolic enzyme glycerol-3-phosphate dehydrogenase [NAD(+)] to synthesize sn-glycerol 3-phosphate. Second, the mitochondrial outer membrane enzyme glycerol-3-phosphate acyltransferase esterifies an acyl-group to the sn-1 position of sn-glycerol 3-phosphate to form 1-acyl-sn-glycerol 3-phosphate (lysophosphatidic acid or LPA). Third, the enzyme 1-acyl-sn-glycerol-3-phosphate acyltransferase converts LPA into phosphatidic acid (PA or 1,2-diacyl-sn-glycerol 3-phosphate) by esterifying an acyl-group to the sn-2 position of the glycerol backbone. PA is then transferred to the inner mitochondrial membrane to continue cardiolipin synthesis. Fourth, magnesium-dependent phosphatidate cytidylyltransferase catalyzes the conversion of PA into CDP-diacylglycerol. Fifth, CDP-diacylglycerol--glycerol-3-phosphate 3-phosphatidyltransferase synthesizes phosphatidylglycerophosphate (PGP). Sixth, phosphatidylglycerophosphatase and protein-tyrosine phosphatase dephosphorylates PGP to form phosphatidylglycerol (PG). Last, cardiolipin synthase catalyzes the synthesis of cardiolipin by transferring a phosphatidyl group from a second CDP-diacylglycerol to PG. It requires a divalent metal cation cofactor.

## Reactions
1. NADH + Dihydroxyacetone phosphate + Hydrogen Ion => NAD + Glycerol 3-phosphate; enzyme: Glycerol-3-phosphate dehydrogenase [NAD(+)], cytoplasmic (GPD1)
2. Stearoyl-CoA + Glycerol 3-phosphate => Coenzyme A + LPA(18:0/0:0); enzyme: Dihydroxyacetone phosphate acyltransferase (GNPAT)
3. LPA(18:0/0:0) + Palmitoleyl-CoA => Coenzyme A + PA(18:0/16:1(9Z)); enzyme: 1-acyl-sn-glycerol-3-phosphate acyltransferase delta (AGPAT4)
4. Transport: PA(18:0/16:1(9Z)) [Mitochondrial Outer Membrane] => PA(18:0/16:1(9Z)) [Mitochondrial Inner Membrane]
5. Cytidine triphosphate + PA(18:0/16:1(9Z)) => Pyrophosphate + CDP-DG(18:0/16:1(9Z)); enzyme: Phosphatidate cytidylyltransferase 2 (CDS2); EC 2.7.7.41
6. CDP-DG(18:0/16:1(9Z)) + Glycerol 3-phosphate => Cytidine monophosphate + PGP(18:0/16:1(9Z)); enzyme: CDP-diacylglycerol--glycerol-3-phosphate 3-phosphatidyltransferase, mitochondrial (PGS1); EC 2.7.8.5
7. Water + PGP(18:0/16:1(9Z)) => PG(18:0/16:1(9Z)) + Phosphate; enzyme: Protein tyrosine phosphatase, mitochondrial 1 (PTPMT1)
8. PG(18:0/16:1(9Z)) + CDP-DG(22:6(4Z,7Z,10Z,13Z,16Z,19Z)/22:6(4Z,7Z,10Z,13Z,16Z,19Z)) => Cytidine monophosphate + CL(18:0/16:1(9Z)/22:6(4Z,7Z,10Z,13Z,16Z,19Z)/22:6(4Z,7Z,10Z,13Z,16Z,19Z)); enzyme: CRLS1 protein (CRLS1)

## Linked pathways
Glycolysis via Dihydroxyacetone phosphate

## Proteins
Glycerol-3-phosphate dehydrogenase [NAD(+)], cytoplasmic (GPD1, Q5EA88); Phosphatidate cytidylyltransferase 2 (CDS2, A0JNC1); Dihydroxyacetone phosphate acyltransferase (GNPAT, A4IF87); CDP-diacylglycerol--glycerol-3-phosphate 3-phosphatidyltransferase, mitochondrial (PGS1, Q2KJ28); CRLS1 protein (CRLS1, A5PJS7); Protein tyrosine phosphatase, mitochondrial 1 (PTPMT1, Q2NKZ7); 1-acyl-sn-glycerol-3-phosphate acyltransferase delta (AGPAT4, Q5E9R2)

## Metabolites
CDP-DG(18:0/16:1(9Z)); CDP-DG(22:6(4Z,7Z,10Z,13Z,16Z,19Z)/22:6(4Z,7Z,10Z,13Z,16Z,19Z)); CL(18:0/16:1(9Z)/22:6(4Z,7Z,10Z,13Z,16Z,19Z)/22:6(4Z,7Z,10Z,13Z,16Z,19Z)); Coenzyme A; Cytidine monophosphate; Cytidine triphosphate; Dihydroxyacetone phosphate; Glycerol 3-phosphate; Hydrogen Ion; LPA(18:0/0:0); NAD; NADH; PA(18:0/16:1(9Z)); PG(18:0/16:1(9Z)); PGP(18:0/16:1(9Z)); Palmitoleyl-CoA; Phosphate; Pyrophosphate; Stearoyl-CoA; Water

## References
PMID 22409430, PMID 16305752, PMID 19393038